resorcinol degradation in an organism or community that the file does not name
Subsystem of SRR22360816_bin.25 (ParkinsonLab/Chicken_microbiome), a genome-scale metabolic model of an organism or community that the file does not name. It holds 3 reactions and 1 gene.

reaction | equation | compartment | EC | gene rule | PMID
rxn02141_c0: 3-oxoadipate:NAD+ oxidoreductase | H+ + NADH + Maleylacetate → NAD + 3-Oxoadipate | cytosol | 1.3.1.32 | k141_96311_4138_2714 | -
rxn02142_c0: 3-oxoadipate:NADP+ oxidoreductase | H+ + NADPH + Maleylacetate → NADP + 3-Oxoadipate | cytosol | 1.3.1.32 | k141_96311_4138_2714 | -
rxn16086_c0: maleylacetate reductase | H+ + NADH + 5-Methylmaleylacetate → NAD + 2-Methyl-3-oxoadipate | cytosol | 1.3.1.32 | k141_96311_4138_2714 | -